GCF_964249895.1 (pascalaldo/bigg_models_data): genome-scale metabolic model of an organism or community that the file does not name
File GCF_964249895.1.xml in the GitHub repository pascalaldo/bigg_models_data.

The model has 1351 reactions, 848 metabolites and 907 genes. Metabolites by compartment: cytosol 587, extracellular space 177, periplasm 84.
The model file names no subsystems; reactions are grouped by the subsystem or pathway that their identifiers have in BiGG, VMH, KEGG or MetaCyc, so a group may be only a fragment of its pathway.

Subsystems (reactions, genes):
- Reactions with no subsystem: 187, 7
- Transport: 124, 171
- Nucleotide Salvage Pathway: 90, 83
- Cofactor and Prosthetic Group Biosynthesis: 84, 79
- Alternate Carbon Metabolism: 80, 117
- Transport, Inner Membrane: 54, 57
- Nucleotide Metabolism: 42, 13
- Transport, extracellular: 29, 52
- Amino Acid Metabolism: 27, 6
- Inorganic Ion Transport and Metabolism: 26, 20
- Glycolysis / Gluconeogenesis: 25, 39
- Transport, Outer Membrane Porin: 22, 2
- Purine and Pyrimidine Biosynthesis: 22, 31
- Tyrosine, Tryptophan, and Phenylalanine Metabolism: 19, 23
- Pyrimidine metabolism: 19, 7
- Arginine and proline metabolism: 18, 18
- Methionine Metabolism: 18, 24
- Valine, leucine, and isoleucine metabolism: 17, 15
- Cell Envelope Biosynthesis: 17, 23
- Murein Recycling: 15, 11
- Pentose phosphate pathway: 14, 41
- Pyruvate metabolism: 13, 28
- Threonine and Lysine Metabolism: 13, 20
- Butanoate metabolism: 12, 9
- Transport, Outer Membrane: 12, 0
- ATP-driven transport: 12, 20
- Histidine metabolism: 11, 13
- Cofactor and Prosthetic Group Metabolism: 11, 15
- Glycerophospholipid metabolism: 11, 9
- Murein Biosynthesis: 11, 6
- Glycine and Serine Metabolism: 10, 16
- Carbohydrate Metabolism: 9, 9
- Starch and sucrose metabolism: 9, 11
- Alanine and Aspartate Metabolism: 9, 16
- Secondary transporters: 9, 7
- Fructose and mannose metabolism: 8, 12
- Transport, ABC system: 8, 3
- Oxidative Phosphorylation: 8, 17
- Carbohydrates and related molecules: 8, 6
- Citric Acid Cycle: 7, 6
- Nucleotides and nucleic acids: 7, 3
- Purine metabolism: 7, 4
- Amino acids and related molecules: 7, 7
- PEP-dependent transporter: 6, 25
- Folate Metabolism: 6, 5
- Glutamate metabolism: 6, 12
- Metabolite Repair: 6, 1
- Central Metabolism: 5, 4
- Membrane Lipid Metabolism: 5, 11
- Cysteine Metabolism: 5, 13
- Alternate Carbon and Nitrogen source, Dipeptide Metabolism: 5, 1
- Transport of unknown mechanism: 5, 0
- Exchange and demand reactions: 4, 0
- Fatty Acid Degradation: 4, 1
- PHAs Metabolism: 4, 0
- Lysine biosynthesis: 4, 3
- Phenylalanine, tyrosine and tryptophan biosynthesis: 4, 4
- Galactose metabolism: 4, 5
- Lipids: 3, 1
- Riboflavin metabolism: 3, 5
- Nucleotides: 3, 2
- Stickland Reaction: 3, 3
- Glycerolipid metabolism: 3, 3
- Glycine, serine and threonine metabolism: 3, 2
- Nicotinate and nicotinamide metabolism: 3, 2
- Cell Envelope Biosynthesis, Cellulose Metabolism: 3, 0
- Oxidoreduction of electron transfer metabolites: 3, 4
- NAD Metabolism: 3, 5
- Valine, leucine and isoleucine degradation: 3, 3
- Lipid Metabolism: 3, 3
- Anaplerotic Reactions: 3, 3
- Cell Wall/Membrane/Envelope Metabolism: 3, 3
- Phosphonate and phosphate metabolism: 3, 4
- Fatty Acid Metabolism: 2, 1
- Alanine, aspartate and glutamate metabolism: 2, 1
- Energy Production and Conversion: 2, 2
- aminophosphonate metabolism: 2, 1
- Vitamin B12 and protoheme metabolism: 2, 1
- Aromatic Compound degradation: 2, 0
- ROS Detoxification: 2, 2
- Alternate Carbon and Nitrogen source, Amines and Polyamines Metabolism: 2, 1
- Folate biosynthesis: 2, 0
- Alternate Carbon source: 2, 4
- Glyoxylate Metabolism: 2, 3
- Glyoxylate and dicarboxylate metabolism: 2, 1
- Amino acid metabolism: Valine, Leucine and Isoleucine biosynthesis: 2, 1
- Mannitol Metabolism: 2, 1
- Biomass and maintenance functions: 2, 1
- Aminosugar metabolism: 2, 1
- Alternate Carbon: 1, 1
- Pantothenate and CoA biosynthesis: 1, 0
- Ubiquinone and other terpenoid-quinone biosynthesis: 1, 0
- Aromatic Acid Breakdown: 1, 1
- Alternate Carbon, Butanediol Metabolism: 1, 2
- Coenzymes and prosthetic groups: 1, 1
- Purine metabolism (De novo): 1, 1
- IMP Biosynthesis: 1, 1
- Cofactor and Prosthetic Group Biosynthesis, Pantothenate and CoA Biosynthesis: 1, 1
- Lysine degradation: 1, 0
- Energy Metabolism: 1, 1
- Transport, solvent extrusion: 1, 1
- Phosphate and sulfur: 1, 0
- Iron uptake and metabolism: 1, 0
- Membrane bioenergetics: 1, 1
- Putative Transporters: 1, 1
- Glutathione metabolism: 1, 1
- Hydrogen production: 1, 0
- Nitrite metabolism: 1, 1
- Citrate cycle (TCA cycle): 1, 1
- Fatty acid elongation: 1, 4
- Terpenoid backbone biosynthesis: 1, 1
- Methylglyoxal Metabolism: 1, 0
- Inositol phosphate metabolism: 1, 0
- Sulfur metabolism: 1, 0
- Cofactor biosynthesis: Folate biosynthesis: 1, 1
- beta-Alanine metabolism: 1, 1
- Other: 1, 0
- NO3 transport: 1, 0
- Nitrogen metabolism: 1, 1
- TCA cycle: 1, 1
- Vitamins and Cofactor Biosynthesis: 1, 1
- CoA Biosynthesis: 1, 1
- Translation: 1, 1
- Raffinose Metabolism: 1, 1
- Thiamine metabolism: 1, 0
- Tryptophan metabolism: 1, 1
- Amino sugar and nucleotide sugar metabolism: 1, 1
- Heavy Metal Tolerance: 1, 0
- Channel-type facilitator: 1, 3

Biomass reaction Biomass reaction: 0.000223 10-Formyltetrahydrofolate + 0.513689 L-Alanine + 0.000223 S-Adenosyl-L-methionine + 0.295792 L-Arginine + 0.241055 L-Asparagine + 0.241055 L-Aspartate + 54.1248 ATP + 0.005205 Calcium + 0.005205 Chloride + 0.000576 Coenzyme A + 0.0001 Co2+ + 0.133508 CTP + 0.000709 Copper + 0.09158 L-Cysteine + 0.026166 DATP + 0.027017 DCTP + 0.027017 DGTP + 0.026166 DTTP + 0.000223 Flavin adenine dinucleotide oxidized + 0.006715 Fe2+ + 0.007808 Iron (Fe3+) + 0.26316 L-Glutamine + 0.26316 L-Glutamate + 0.612638 Glycine + 0.215096 GTP + 48.6015 H2O + 0.094738 L-Histidine + 0.290529 L-Isoleucine + 0.195193 Potassium + 0.450531 L-Leucine + 0.343161 L-Lysine + 0.153686 L-Methionine + 0.008675 Magnesium + 0.000223 5,10-Methylenetetrahydrofolate + 0.000691 Manganese + 0.0001 Menaquinol 8 + 0.001831 Nicotinamide adenine dinucleotide + 0.000447 Nicotinamide adenine dinucleotide phosphate + 0.185265 L-Phenylalanine + 0.221055 L-Proline + 0.000223 Pyridoxal 5'-phosphate + 0.000223 Riboflavin C17H20N4O6 + 0.215792 L-Serine + 0.004338 Sulfate + 0.000223 5,6,7,8-Tetrahydrofolate + 0.000223 Thiamine diphosphate + 0.253687 L-Threonine + 0.056843 L-Tryptophan + 0.137896 L-Tyrosine + 0.1 Undecaprenyl-diphospho-N-acetylmuramoyl-(N-acetylglucosamine)-L-ala-D-glu-meso-2,6-diaminopimeloyl-D-ala-D-ala + 0.144104 UTP + 0.423162 L-Valine + 0.000341 Zinc => 53.95 ADP + 53.95 H+ + 53.9457 Phosphate + 0.773903 Diphosphate